Pyruvate metabolism in Escherichia coli BW2952
Subsystem of AGORA2 Escherichia coli BW2952, a genome-scale metabolic model of Escherichia coli BW2952, version 2.01. It holds 32 reactions and 61 genes.

1. L-Citramalyl-CoA hydro-lyase
   (3S)-citramalyl-CoA(5-) <=> H2O + itaconyl-CoA(5-)  (cytosol)
   Genes: BWG_RS18655

2. aldehyde dehydrogenase (aminoacetaldehyde, nad[c]), EC 1.2.1.3
   Aminoacetaldehyde + H2O + NAD+ <=> Glycine + 2 H+ + NADH  (cytosol)
   Genes: WP_000183980.1 or WP_000153502.1

3. (R)-Acetoin racemase
   (R)-Acetoin <=> (S)-Acetoin  (cytosol)
   Genes: BWG_RS17000 or WP_000816280.1

4. 2-Oxogluterate synthase, EC 1.2.4.2, 1.8.1.4, 2.3.1.61
   CO2 + NADH + Succinyl-CoA => 2-Oxoglutarate + CoA + NAD+  (cytosol)
   Genes: BWG_RS03290 or BWG_RS03295

5. alcohol dehydrogenase (glycerol), EC 1.1.1.1
   D-Glyceraldehyde + H+ + NADH <=> Glycerol + NAD+  (cytosol)
   Genes: BWG_RS07210 or BWG_RS18100 or WP_001058802.1 or BWG_RS21990 or BWG_RS05910 or WP_000741518.1

6. Lactaldehyde Dehydrogenase, EC 1.2.1.22
   H2O + (S)-lactaldehyde + NAD+ => 2 H+ + L-lactate + NADH  (cytosol)
   Genes: BWG_RS18095 or BWG_RS06880

7. S lactate acetaldehyde lyase formate forming
   L-lactate => Acetaldehyde + Formate  (cytosol)
   Genes: BWG_RS22650

8. acetaldehyde dehydrogenase (acetylating), EC 1.2.1.10
   Acetaldehyde + CoA + NAD+ <=> Acetyl-CoA + H+ + NADH  (cytosol)
   Genes: WP_000044314.1 or BWG_RS12240 or BWG_RS05910

9. Acetyl-CoA:carbon-dioxide ligase (ADP-forming), EC 6.4.1.2
   Acetyl-CoA + Carboxybiotin-carboxyl-carrier protein => Holocarboxylase (biotin covalent bound to Lys residue of apoC) + Malonyl-CoA  (cytosol)
   Genes: BWG_RS11530 and BWG_RS00935

10. Pyruvate-flavodoxin oxidoreductase (EC 1.2.7.-), EC 1.2.7.1
   Acetyl-CoA + CO2 + Reduced ferredoxin <=> CoA + Oxidized ferredoxin + H+ + Pyruvate  (cytosol)
   Genes: WP_000628244.1 or BWG_RS06690

11. 4-hydroxy-2-oxohexanoate pyruvate-lyase (propanal-forming)
   Propanal + Pyruvate <=> 4-Hydroxy-2-oxohexanoate  (cytosol)
   Genes: BWG_RS01350 or WP_001013499.1

12. D-Lactate Dehydrogenase, EC 1.1.1.28
   D-lactate + NAD+ <=> H+ + NADH + Pyruvate  (cytosol)
   Genes: (BWG_RS06705 or BWG_RS10595) or (BWG_RS06705 or BWG_RS10595)

13. pyruvate formate lyase, EC 2.3.1.54
   CoA + Pyruvate => Acetyl-CoA + Formate  (cytosol)
   Genes: (BWG_RS19990 or BWG_RS23380 or BWG_RS03810 or BWG_RS15615) or (BWG_RS03815 or BWG_RS19995 or BWG_RS04215)

14. phosphotransacetylase, EC 2.3.1.8
   Acetyl-CoA + phosphate <=> Acetyl phosphate + CoA  (cytosol)
   Genes: BWG_RS11435 or WP_000086722.1

15. acetate kinase, EC 2.7.2.1
   Acetate + ATP <=> Acetyl phosphate + ADP  (cytosol)
   Genes: (BWG_RS11430 or WP_000095707.1 or BWG_RS15620) or (BWG_RS15620 or WP_001295545.1)

16. acylphosphatase (2), EC 3.6.1.7
   Acetyl phosphate + H2O => Acetate + H+ + phosphate  (cytosol)
   Genes: BWG_RS04560

17. Pyrophosphate:acetate phosphotransferase
   Acetate + Diphosphate => Acetyl phosphate + phosphate  (cytosol)
   Genes: BWG_RS02205 or WP_000855379.1

18. Formate-hydrogen lyase, EC 1.2.1.2, 1.12.1.2
   Formate + H+ => CO2 + Hydrogen  (cytosol)

19. pyruvate oxidase, EC 1.2.2.2
   H2O + Pyruvate + Ubiquinone-8 => Acetate + CO2 + Ubiquinol-8  (cytosol)
   Genes: BWG_RS04055

20. L-Lactate dehydrogenase, irreversible
   2 Ferricytochrome c + L-lactate => 2 Ferrocytochrome C + 2 H+ + Pyruvate  (cytosol)
   Genes: BWG_RS18190

21. L-Lactate dehydrogenase (ubiquinone), EC 1.1.2.3
   L-lactate + Ubiquinone-8 => Pyruvate + Ubiquinol-8  (cytosol)
   Genes: BWG_RS18190

22. L-Lactate dehydrogenase (menaquinone), EC 1.1.2.3
   L-lactate + Menaquinone 8 => Menaquinol 8 + Pyruvate  (cytosol)
   Genes: BWG_RS18190

23. Lactaldehyde reductase (glycolaldehyde)
   glycolaldehyde + H+ + NADH <=> 1,2-Ethanediol + NAD+  (cytosol)
   Genes: WP_000013588.1 or BWG_RS14015

24. Malic Enzyme (NADP), EC 1.1.1.40
   L-malate + NADP+ => CO2 + NADPH + Pyruvate  (cytosol)
   Genes: BWG_RS12280 or WP_000342644.1

25. Dihydroxyacetone phosphotransferase, EC 2.7.1.121
   glycerone + Phosphoenolpyruvate => Dihydroxyacetone phosphate + Pyruvate  (cytosol)
   Genes: BWG_RS05670 or BWG_RS05670 or BWG_RS05670 or BWG_RS05675 or BWG_RS05670 or BWG_RS05680

26. Methylglyoxal Synthase, EC 4.2.3.3
   Dihydroxyacetone phosphate => methylglyoxal + phosphate  (cytosol)
   Genes: BWG_RS04530 or WP_000424181.1

27. Lactoylglutathione Lyase, EC 4.4.1.5
   Reduced glutathione + methylglyoxal => (R)-S-lactoylglutathionate(1-)  (cytosol)
   Genes: BWG_RS08100 or WP_001237796.1

28. Hydroxyacylglutathione Hydrolase, EC 3.1.2.6
   H2O + (R)-S-lactoylglutathionate(1-) => Reduced glutathione + H+ + D-lactate  (cytosol)
   Genes: WP_001052715.1 or BWG_RS01075

29. D-Lactate dehydrogenase irreversible, EC 1.1.2.4, 1.1.2.5
   2 Ferricytochrome c + D-lactate => 2 Ferrocytochrome C + 2 H+ + Pyruvate  (cytosol)
   Genes: BWG_RS06705 or BWG_RS10595

30. D-lactate dehydrogenase, EC 1.1.2.4
   D-lactate + Ubiquinone-8 => Pyruvate + Ubiquinol-8  (cytosol)
   Genes: BWG_RS06705 or BWG_RS10595

31. phosphoenolpyruvate carboxylase, EC 4.1.1.31
   CO2 + H2O + Phosphoenolpyruvate => H+ + Oxaloacetate + phosphate  (cytosol)
   Genes: WP_001005586.1 or BWG_RS20015

32. Pyrophosphate:oxaloacetate carboxy-lyase (transphosphorylating)
   Oxaloacetate + Diphosphate => CO2 + Phosphoenolpyruvate + phosphate  (cytosol)
   Genes: BWG_RS14625 or WP_000122080.1

Genes: BWG_RS18655, WP_000183980.1, WP_000153502.1, WP_000044314.1, BWG_RS12240, BWG_RS05910, BWG_RS11530, BWG_RS00935, BWG_RS11430, WP_000095707.1, BWG_RS15620, WP_001295545.1, BWG_RS17000, WP_000816280.1, BWG_RS04560, BWG_RS03290, BWG_RS03295, BWG_RS07210, BWG_RS18100, WP_001058802.1, BWG_RS21990, WP_000741518.1, BWG_RS05670, BWG_RS05675, BWG_RS05680, BWG_RS06705, BWG_RS10595, WP_001052715.1, BWG_RS01075, BWG_RS01350, WP_001013499.1, BWG_RS22650, BWG_RS18095, BWG_RS06880, WP_000013588.1, BWG_RS14015, BWG_RS08100, WP_001237796.1, BWG_RS18190, BWG_RS12280, WP_000342644.1, BWG_RS04530, WP_000424181.1, BWG_RS19990, BWG_RS23380, BWG_RS03810, BWG_RS15615, BWG_RS03815, BWG_RS19995, BWG_RS04215, WP_000628244.1, BWG_RS06690, BWG_RS04055, WP_001005586.1, BWG_RS20015, BWG_RS02205, WP_000855379.1, BWG_RS14625, WP_000122080.1, BWG_RS11435, WP_000086722.1